2,5-xylenol and 3,5-xylenol degradation in an organism or community that the file does not name
Subsystem of MGYG000309618.gff (ParkinsonLab/ChickenGIT_modeling), a genome-scale metabolic model of an organism or community that the file does not name. It holds 10 reactions and 3 genes.

1. 4-Hydroxybenzaldehyde:NADP+ oxidoreductase, EC 1.2.1.7
   H2O + NADP + p-Hydroxybenzaldehyde <-> 2 H+ + NADPH + 4-Hydroxybenzoate  (cytosol)
   Genes: MGYG000309618_1_1423_173
   KEGG R01294; MetaNetX MNXR106904

2. benzaldehyde:NADP+ oxidoreductase, EC 1.2.1.7
   H2O + NADP + Benzaldehyde <-> 2 H+ + NADPH + Benzoate  (cytosol)
   Genes: MGYG000309618_1_1423_173
   KEGG R01420; MetaNetX MNXR106982

3. Phenylethylalcohol:NAD+ oxidoreductase, EC 1.1.1.1
   NAD + 2-phenylethanol <-> H+ + NADH + alpha-Tolualdehyde  (cytosol)
   Genes: MGYG000309618_13_15826_16908
   KEGG R02611; MetaNetX MNXR95722

4. 4-Hydroxyphenylethanol:NAD+ oxidoreductase, EC 1.1.1.1
   NAD + Tyrosol <-> H+ + NADH + 4-Hydroxyphenylacetaldehyde  (cytosol)
   Genes: MGYG000309618_13_15826_16908
   KEGG R04304; MetaNetX MNXR108795

5. p-Methylbenzaldehyde:NADP+ oxidoreductase, EC 1.2.1.7
   H2O + NADP + p-Tolualdehyde <-> 2 H+ + NADPH + Toluate  (cytosol)
   Genes: MGYG000309618_13_11636_13102 or MGYG000309618_1_1423_173
   KEGG R05289; MetaNetX MNXR109459

6. Benzaldehyde dehydrogenase, EC 1.2.1.7
   H2O + NAD + p-Tolualdehyde <-> 2 H+ + NADH + Toluate  (cytosol)
   Genes: MGYG000309618_1_1423_173
   MetaNetX MNXR95031

7. rxn03934, EC 1.2.1.7
   H2O + NADP + o-Tolualdehyde <-> 2 H+ + NADPH + o-Toluate  (cytosol)
   Genes: MGYG000309618_13_11636_13102 or MGYG000309618_1_1423_173
   KEGG R05663; MetaNetX MNXR109745

8. rxn03935, EC 1.2.1.7
   H2O + NADP + m-Tolualdehyde <-> 2 H+ + NADPH + m-toluate  (cytosol)
   Genes: MGYG000309618_13_11636_13102 or MGYG000309618_1_1423_173
   KEGG R05664; MetaNetX MNXR109746

9. Benzaldehyde dehydrogenase, EC 1.2.1.7
   H2O + NAD + m-Tolualdehyde <-> 2 H+ + NADH + m-toluate  (cytosol)
   Genes: MGYG000309618_1_1423_173
   MetaNetX MNXR94915

10. 3-hydroxybenzaldehyde:NADP+ oxidoreductase, EC 1.2.1.7
   H2O + NADP + 3-Hydroxybenzaldehyde <-> 2 H+ + NADPH + 3-Hydroxybenzoate  (cytosol)
   Genes: MGYG000309618_1_1423_173
   KEGG R07666; MetaNetX MNXR111261